Latilactobacillus_curvatus_ELA214059_testmultiplegenomes (TheMEMOLab/SalmonMicrobialGenomeAtlas_SMGA): Arginine and proline metabolism
Organism: Latilactobacillus curvatus
6 reactions and 3 genes.
The model file names no subsystems; reactions are grouped by the subsystem or pathway that their identifiers have in BiGG, VMH, KEGG or MetaCyc, so a group may be only a fragment of its pathway.

reaction | equation | compartment | EC | gene rule | PMID
R_rxn00469: N2 Acetyl L ornithine amidohydrolase | H2O + N2-Acetyl-L-ornithine ⇌ Acetate + Ornithine | cytosol | 3.5.1.14, 3.5.1.16 | Latilactobacillus_curvatus_ELA214059__testmultiplegenomes.RAST.CDS.82 | -
R_rxn15972: N acetyl L citrulline amidohydrolase | H2O + Naccitr_L ⇌ Acetate + L-Citrulline | cytosol | 3.5.1.16 | Latilactobacillus_curvatus_ELA214059__testmultiplegenomes.RAST.CDS.82 | -
R_rxn00929: L Proline NAD plus 5 oxidoreductase | NAD+ + L-Proline ⇌ 2 H+ + NADH + 1-Pyrroline-5-carboxylate | cytosol | 1.5.1.2 | Latilactobacillus_curvatus_ELA214059__testmultiplegenomes.RAST.CDS.1725 | -
R_rxn00931: L Proline NADP plus 5 oxidoreductase | NADP+ + L-Proline ⇌ 2 H+ + NADPH + 1-Pyrroline-5-carboxylate | cytosol | 1.5.1.2 | Latilactobacillus_curvatus_ELA214059__testmultiplegenomes.RAST.CDS.1725 | -
R_rxn02090: Creatinine iminohydrolase | H2O + H+ + Creatinine ⇌ Ammonium + methhydntn | cytosol | 3.5.4.1, 3.5.4.21 | Latilactobacillus_curvatus_ELA214059__testmultiplegenomes.RAST.CDS.1538 | -
R_rxn02374: R03314 | L-Glutamate 5-semialdehyde → H2O + H+ + 1-Pyrroline-5-carboxylate | cytosol | - | unknown gene | -

Genes: Latilactobacillus_curvatus_ELA214059__testmultiplegenomes.RAST.CDS.82, Latilactobacillus_curvatus_ELA214059__testmultiplegenomes.RAST.CDS.1725, Latilactobacillus_curvatus_ELA214059__testmultiplegenomes.RAST.CDS.1538